One subsystem of CAG-269_sp904419495 (ParkinsonLab/Chicken_microbiome), a genome-scale metabolic model of an organism or community that the file does not name: 3 reactions and 1 gene.

- H+ + NADH + Maleylacetate → NAD + 3-Oxoadipate in the cytosol. 3-oxoadipate:NAD+ oxidoreductase (EC 1.3.1.32), encoded by k141_285_1453_29.
- H+ + NADPH + Maleylacetate → NADP + 3-Oxoadipate in the cytosol. 3-oxoadipate:NADP+ oxidoreductase (EC 1.3.1.32), encoded by k141_285_1453_29.
- H+ + NADH + 5-Methylmaleylacetate → NAD + 2-Methyl-3-oxoadipate in the cytosol. maleylacetate reductase (EC 1.3.1.32), encoded by k141_285_1453_29.

Subsystem: 2,4,6-trichlorophenol degradation